Drug metabolism - other enzymes in Bacteroides salyersiae (metagenomic species pangenome msp_0037)
Subsystem of Gut microbiome atlas model msp_0037, a genome-scale metabolic model of Bacteroides salyersiae (metagenomic species pangenome msp_0037). It holds 14 reactions.
The model file names no subsystems; reactions are grouped by the subsystem or pathway that their identifiers have in BiGG, VMH, KEGG or MetaCyc, so a group may be only a fragment of its pathway.

1. 5'-deoxy-5-fluorocytidine aminohydrolase (rxn11749), EC 3.5.4.5
   NH3 + Doxifluridine → H2O + H+ + 5'-Deoxy-5-fluorocytidine  (cytosol)

2. 5'-deoxy-5-fluorouridine:phosphate deoxy-alpha-D-ribosyltransferase (rxn11750), EC 2.4.2.4
   Phosphate + H+ + Doxifluridine ⇌ 5-FU + 5-Deoxyribose-1-phosphate  (cytosol)

3. 5-fluorouridine:phosphate alpha-D-ribosyltransferase (rxn11757), EC 2.4.2.3
   Ribose 1-phosphate + 5-FU ⇌ Phosphate + H+ + 5-Fluorouridine  (cytosol)

4. ATP:5-fluorouridine 5'-phosphotransferase (rxn11760), EC 2.7.1.48
   ATP + 5-Fluorouridine ⇌ ADP + 5-Fluorouridine monophosphate  (cytosol)

5. 5-fluorodeoxyuridine:phosphate deoxy-alpha-D-ribosyltransferase (rxn11758), EC 2.4.2.4
   deoxyribose-1-phosphate + 5-FU ⇌ Phosphate + H+ + Floxuridine  (cytosol)

6. ATP:5-fluorodeoxyuridine 5'-phosphotransferase (rxn11761), EC 2.7.1.21
   ATP + Floxuridine → ADP + 5-Fluorodeoxyuridine monophosphate  (cytosol)

7. 5-fluorouridine monophosphate:diphosphate (rxn11759), EC 2.4.2.10
   PRPP + 5-FU → PPi + 5-Fluorouridine monophosphate  (cytosol)

8. alpha-fluoro-beta-ureidopropionic acid amidohydrolase (rxn11756), EC 3.5.1.6
   H2O + 2 H+ + 2-Fluoro-3-ureidopropionic acid → CO2 + NH3 + alpha-Fluoro-beta-alanine  (cytosol)

9. 6-thioinosine 5'-monophosphate:diphosphate (rxn11765), EC 2.4.2.8
   PRPP + Mercaptopurine ⇌ PPi + 6-Thioinosine 5'-monophosphate  (cytosol)

10. 6-thioinosine 5'-monophosphate:NAD+ oxidoreductase (rxn11768), EC 1.1.1.205
   H2O + NAD + 6-Thioinosine 5'-monophosphate ⇌ NADH + H+ + 6-Thioxanthine 5'-monophosphate  (cytosol)

11. 6-methylthiopurine 5'-monophosphate ribonucleotide:diphosphate (rxn11766), EC 2.4.2.8
   PRPP + 6-Methylmercaptopurine → PPi + 6-Methylthioinosine-5'-monophosphate  (cytosol)

12. 6-thioguanosine monophosphate:diphosphate (rxn11773), EC 2.4.2.8
   PRPP + Thioguanine ⇌ PPi + 6-Thioguanosine monophosphate  (cytosol)

13. 6-thioxanthine 5'-monophosphate:L-glutamine amido-ligase (rxn11772), EC 6.3.5.2
   PPi + AMP + L-Glutamate + H+ + 6-Thioguanosine monophosphate → H2O + ATP + L-Glutamine + 6-Thioxanthine 5'-monophosphate  (cytosol)

14. SN38 glucuronide glucuronosohydrolase (rxn11788), EC 3.2.1.31
   H2O + SN-38G → Glucuronate + SN-38  (cytosol)